Cardiolipin Biosynthesis CL(i-13:0/15:0/i-15:0/16:0) (SMP0232826)

Organism: Homo sapiens
Category: Metabolite Pathway / Metabolic

Description
Cardiolipin (CL) is an important component of the inner mitochondrial membrane where it constitutes about 20% of the total lipid composition. It is essential for the optimal function of numerous enzymes that are involved in mitochondrial energy metabolism (Wikipedia). Cardiolipin biosynthesis occurs mainly in the mitochondria, but there also exists an alternative synthesis route for CDP-diacylglycerol that takes place in the endoplasmic reticulum. This second route may supplement this pathway. All membrane-localized enzymes are coloured dark green in the image. First, dihydroxyacetone phosphate (or glycerone phosphate) from glycolysis is used by the cytosolic enzyme glycerol-3-phosphate dehydrogenase [NAD(+)] to synthesize sn-glycerol 3-phosphate. Second, the mitochondrial outer membrane enzyme glycerol-3-phosphate acyltransferase esterifies an acyl-group to the sn-1 position of sn-glycerol 3-phosphate to form 1-acyl-sn-glycerol 3-phosphate (lysophosphatidic acid or LPA). Third, the enzyme 1-acyl-sn-glycerol-3-phosphate acyltransferase converts LPA into phosphatidic acid (PA or 1,2-diacyl-sn-glycerol 3-phosphate) by esterifying an acyl-group to the sn-2 position of the glycerol backbone. PA is then transferred to the inner mitochondrial membrane to continue cardiolipin synthesis. Fourth, magnesium-dependent phosphatidate cytidylyltransferase catalyzes the conversion of PA into CDP-diacylglycerol. Fifth, CDP-diacylglycerol--glycerol-3-phosphate 3-phosphatidyltransferase synthesizes phosphatidylglycerophosphate (PGP). Sixth, phosphatidylglycerophosphatase and protein-tyrosine phosphatase dephosphorylates PGP to form phosphatidylglycerol (PG). Last, cardiolipin synthase catalyzes the synthesis of cardiolipin by transferring a phosphatidyl group from a second CDP-diacylglycerol to PG. It requires a divalent metal cation cofactor.

Proteins
Glycerol-3-phosphate dehydrogenase [NAD(+)], cytoplasmic (GPD1, P21695); 1-Acyl-sn-glycerol-3-phosphate acyltransferase epsilon (AGPAT5, Q9NUQ2); Phosphatidate cytidylyltransferase 2 (CDS2, O95674); CDP-diacylglycerol--glycerol-3-phosphate 3-phosphatidyltransferase, mitochondrial (PGS1, Q32NB8); Phosphatidylglycerophosphatase and protein-tyrosine phosphatase 1 (PTPMT1, Q8WUK0); Cardiolipin synthase (CRLS1, Q9UJA2); Glycerol-3-phosphate acyltransferase

Genes in the diagram
GPAM

Metabolites
Coenzyme A; Cytidine monophosphate; Cytidine triphosphate; Dihydroxyacetone phosphate; Glycerol 3-phosphate; Hydrogen Ion; Isotridecanoyl-CoA; LysoPA(i-13:0/0:0); NAD; NADH; Pentadecanoyl-CoA; PG(16:0/16:0); Phosphate; Pyrophosphate; Water

Reactions among these elements
1. Dihydroxyacetone phosphate + NADH => Glycerol 3-phosphate + NAD; catalyst: Glycerol-3-phosphate dehydrogenase [NAD(+)], cytoplasmic (GPD1)
2. Isotridecanoyl-CoA + Glycerol 3-phosphate => Coenzyme A + LysoPA(i-13:0/0:0); catalyst: Glycerol-3-phosphate acyltransferase (GPAM)

References
PMID 16678169, PMID 21173190, PMID 22409430, PMID 18238778, PMID 16460752, PMID 24549054, PMID 7772607, PMID 14702039, PMID 17974005